2702.423 (emmamglass/bacterialvaginosis_interactions): Glycerophospholipid metabolism
Organism: Gardnerella vaginalis
7 reactions and 6 genes.
The model file names no subsystems; reactions are grouped by the subsystem or pathway that their identifiers have in BiGG, VMH, KEGG or MetaCyc, so a group may be only a fragment of its pathway.
Identifiers like gvg:HMPREF0421_20312 are KEGG genes, often of other species, which seem to stand in for this genome's matching genes.

reaction | equation | compartment | EC | gene rule | PMID
1.1.1.8-RXN | Glycerol-3-phosphate + NAD ⇌ Glycerone-phosphate + NADH + H+ | cytosol | 1.1.1.8, 1.1.1.94 | gvg:HMPREF0421_20312 | -
Glycerol-3-Phosphate Dehydrogenase (Nad(P)+)-(Nadp) | NADP + Glycerol-3-phosphate ⇌ NADPH + H+ + Glycerone-phosphate | cytosol | 1.1.1.94 | gvg:HMPREF0421_20312 | -
CTP:phosphatidate cytidyltransferase | CTP + 1,2-diacyl-sn-glycerol 3-phosphate ⇌ PPi + CDP-diacylglycerol | cytosol | 2.7.7.41 | gvg:HMPREF0421_20811 | -
CDPdiacylglycerol:sn-glycerol-3-phosphate 3-phosphatidyltransferase | CDP-diacylglycerol + Glycerol-3-phosphate ⇌ CMP + Phosphatidylglycerophosphate + H+ | cytosol | 2.7.8.5 | gvg:HMPREF0421_20860 or gvg:HMPREF0421_20870 | -
Cdp-Diacylglycerol:Phosphatidylglycerol 3-Phosphatidyltransferase | CDP-diacylglycerol + Phosphatidylglycerol ⇌ Cardiolipin + CMP + H+ | cytosol | 2.7.8.- | gvg:HMPREF0421_20814 | -
Phsophatidyl-L-serine carboxy-lyase | ps_BS + H+ ⇌ Phosphatidylethanolamine + CO2 | cytosol | 4.1.1.65 | tts:Ththe16_1193 | -
CTP:sn-glycerol-3-phosphate cytidylyltransferase | CTP + Glycerol-3-phosphate ⇌ CDPglycerol + PPi | cytosol | 2.7.7.39 | - | -

Genes: gvg:HMPREF0421_20312, gvg:HMPREF0421_20860, gvg:HMPREF0421_20870, gvg:HMPREF0421_20811, tts:Ththe16_1193, gvg:HMPREF0421_20814